Cardiolipin Biosynthesis CL(i-13:0/i-15:0/i-21:0/i-20:0) (SMP0058147, PW059072)

Organism: Homo sapiens
Category: Metabolite Pathway / Disease

Description
Cardiolipin (CL) is an important component of the inner mitochondrial membrane where it constitutes about 20% of the total lipid composition. It is essential for the optimal function of numerous enzymes that are involved in mitochondrial energy metabolism. (Wikipedia) Cardiolipin biosynthesis occurs mainly in the mitochondria, but there also exists an alternative synthesis route for CDP-diacylglycerol that takes place in the endoplasmic reticulum. This second route may supplement this pathway. All membrane-localized enzymes are coloured dark green in the image. First, dihydroxyacetone phosphate (or glycerone phosphate) from glycolysis is used by the cytosolic enzyme glycerol-3-phosphate dehydrogenase [NAD(+)] to synthesize sn-glycerol 3-phosphate. Second, the mitochondrial outer membrane enzyme glycerol-3-phosphate acyltransferase esterifies an acyl-group to the sn-1 position of sn-glycerol 3-phosphate to form 1-acyl-sn-glycerol 3-phosphate (lysophosphatidic acid or LPA). Third, the enzyme 1-acyl-sn-glycerol-3-phosphate acyltransferase converts LPA into phosphatidic acid (PA or 1,2-diacyl-sn-glycerol 3-phosphate) by esterifying an acyl-group to the sn-2 position of the glycerol backbone. PA is then transferred to the inner mitochondrial membrane to continue cardiolipin synthesis. Fourth, magnesium-dependent phosphatidate cytidylyltransferase catalyzes the conversion of PA into CDP-diacylglycerol. Fifth, CDP-diacylglycerol--glycerol-3-phosphate 3-phosphatidyltransferase synthesizes phosphatidylglycerophosphate (PGP). Sixth, phosphatidylglycerophosphatase and protein-tyrosine phosphatase dephosphorylates PGP to form phosphatidylglycerol (PG). Last, cardiolipin synthase catalyzes the synthesis of cardiolipin by transferring a phosphatidyl group from a second CDP-diacylglycerol to PG. It requires a divalent metal cation cofactor. Newly synthesized cardiolipins undergo remodeling, a process carried out by the enzyme tafazzin. A mutated tafazzin gene disrupts this post-synthetic remodeling and causes Barth syndrome (BTHS), an X-linked human disease (PMID: 16973164). BTHS patients seem to lack acyl specificity and consequently, many potential cardiolipin species can exist (PMID: 16226238).

Proteins
Phosphatidate cytidylyltransferase 2 (CDS2, O95674); Cardiolipin synthase (CRLS1, Q9UJA2); CDP-diacylglycerol--glycerol-3-phosphate 3-phosphatidyltransferase, mitochondrial (PGS1, Q32NB8); Glycerol-3-phosphate acyltransferase 1, mitochondrial (GPAM, Q9HCL2); Glycerol-3-phosphate dehydrogenase [NAD(+)], cytoplasmic (GPD1, P21695); Phosphatidylglycerophosphatase and protein-tyrosine phosphatase 1 (PTPMT1, Q8WUK0); 1-acyl-sn-glycerol-3-phosphate acyltransferase epsilon (AGPAT5, Q9NUQ2)

Metabolites
CDP-DG(i-13:0/i-15:0); CDP-DG(i-21:0/i-20:0); CL(i-13:0/i-15:0/i-21:0/i-20:0); Coenzyme A; Cytidine monophosphate; Cytidine triphosphate; Dihydroxyacetone phosphate; Glycerol 3-phosphate; Hydrogen Ion; Isopentadecanoyl-CoA; Isotridecanoyl-CoA; LPA(i-13:0/0:0); NAD; NADH; PA(i-13:0/i-15:0); PG(i-13:0/i-15:0); PGP(i-13:0/i-15:0); Phosphate; Pyrophosphate; Water

Reactions and transport
1. NADH + Dihydroxyacetone phosphate + Hydrogen Ion => NAD + Glycerol 3-phosphate; catalysed by Glycerol-3-phosphate dehydrogenase [NAD(+)], cytoplasmic (GPD1)
2. Isotridecanoyl-CoA + Glycerol 3-phosphate => Coenzyme A + LPA(i-13:0/0:0); catalysed by Glycerol-3-phosphate acyltransferase 1, mitochondrial (GPAM)
3. LPA(i-13:0/0:0) + Isopentadecanoyl-CoA => Coenzyme A + PA(i-13:0/i-15:0); catalysed by 1-acyl-sn-glycerol-3-phosphate acyltransferase epsilon (AGPAT5)
4. PA(i-13:0/i-15:0) + Cytidine triphosphate => CDP-DG(i-13:0/i-15:0) + Pyrophosphate; catalysed by Phosphatidate cytidylyltransferase 2 (CDS2); EC 2.7.7.41
5. CDP-DG(i-13:0/i-15:0) + Glycerol 3-phosphate => Cytidine monophosphate + PGP(i-13:0/i-15:0); catalysed by CDP-diacylglycerol--glycerol-3-phosphate 3-phosphatidyltransferase, mitochondrial (PGS1); EC 2.7.8.5
6. Water + PGP(i-13:0/i-15:0) => PG(i-13:0/i-15:0) + Phosphate; catalysed by Phosphatidylglycerophosphatase and protein-tyrosine phosphatase 1 (PTPMT1)
7. PG(i-13:0/i-15:0) + CDP-DG(i-21:0/i-20:0) => Cytidine monophosphate + CL(i-13:0/i-15:0/i-21:0/i-20:0); catalysed by Cardiolipin synthase (CRLS1)

Linked pathways
Glycolysis via Dihydroxyacetone phosphate

References
PMID 16678169, PMID 21173190, PMID 22409430, PMID 18238778, PMID 16460752, PMID 24549054, PMID 7772607, PMID 14702039, PMID 17974005